Arginine and proline metabolism in an organism or community that the file does not name
Subsystem of Model Exported from COBRA Toolbox (Apolinario8/UC_projeto), a genome-scale metabolic model of an organism or community that the file does not name. It holds 11 reactions and 8 genes.
The model file names no subsystems; reactions are grouped by the subsystem or pathway that their identifiers have in BiGG, VMH, KEGG or MetaCyc, so a group may be only a fragment of its pathway.

1. glutamate-5-semialdehyde dehydrogenase, glyoxysome (G5DHx), EC 1.2.1.41
   L-Glutamate 5-phosphate + H+ + NADPH => L-Glutamate 5-semialdehyde + NADP+ + Phosphate  (glyoxysome)
   Genes: COBRAProtein93

2. pyrroline-5-carboxylate reductase (P5CR), EC 1.5.1.2
   1-Pyrroline-5-carboxylate + 2 H+ + NADPH => NADP+ + L-Proline  (cytoplasm)
   Genes: COBRAProtein97 or COBRAProtein98

3. pyrroline-5-carboxylate reductase, mitochondria (P5CRm), EC 1.5.1.2
   1-Pyrroline-5-carboxylate + 2 H+ + NADPH => NADP+ + L-Proline  (mitochondrion)
   Genes: COBRAProtein97 or COBRAProtein98

4. glutamate 5-kinase (GLU5K), EC 2.7.2.11
   ATP + L-Glutamate => ADP + L-Glutamate 5-phosphate  (cytoplasm)
   Genes: COBRAProtein102

5. methylthioadenosine nucleosidase - adenosylhomocysteine nucleosidase (MTAN), EC 3.2.2.16, 3.2.2.9
   5-Methylthioadenosine + H2O => 5-Methylthio-D-ribose + Adenine  (cytoplasm)
   Genes: COBRAProtein442

6. arginine deiminase (ARGDI), EC 3.5.3.6
   L-Arginine + H+ + H2O => L-Citrulline + Ammonium  (cytoplasm)

7. argininosuccinate synthase (ARGSS), EC 6.3.4.5
   L-Aspartate + ATP + L-Citrulline => AMP + N(omega)-(L-Arginino)succinate + 2 H+ + Diphosphate  (cytoplasm)
   Genes: COBRAProtein101

8. argininosuccinate lyase (ARGSL), EC 4.3.2.1
   N(omega)-(L-Arginino)succinate => L-Arginine + Fumarate  (cytoplasm)
   Genes: COBRAProtein100

9. nitric-oxide synthase (NOS), EC 1.14.13.39
   2 L-Arginine + 3 H+ + 3 NADPH + 4 O2 => 2 L-Citrulline + 4 H2O + 3 NADP+ + 2 Nitric oxide  (cytoplasm)
   Genes: COBRAProtein95

10. L-Arginine,NADPH:oxygen oxidoreductase (N-(omega)-hydroxyarginine-forming) (NOS1), EC 1.14.13.39
   L-Arginine + H+ + NADPH + O2 => H2O + NADP+ + N-(omega)-Hydroxyarginine  (cytoplasm)
   Genes: COBRAProtein95

11. N-(omega)-Hydroxyarginine,NADPH:oxygen oxidoreductase (nitric-oxide-forming) (NOS2), EC 1.14.13.39
   H+ + NADPH + 2 N-(omega)-Hydroxyarginine + 2 O2 => 2 L-Citrulline + 2 H2O + NADP+ + 2 Nitric oxide  (cytoplasm)
   Genes: COBRAProtein95

Genes: COBRAProtein93, COBRAProtein95, COBRAProtein97, COBRAProtein98, COBRAProtein100, COBRAProtein101, COBRAProtein102, COBRAProtein442